One subsystem of Generated by homology with MetaCyc database (JunGeng/Microbiota-D3), a genome-scale metabolic model of Ruminococcaceae bacterium D16: 3 reactions and 3 genes.

1. glucose-1-phosphate thymidylyltransferase;dTDP-glucose pyrophosphorylase, EC 2.7.7.24
   alpha-D-glucopyranose 1-phosphate + H+ + dTTP => dTDP-alpha-D-glucose + diphosphate  (system)
   Genes: WP_008981006.1

2. dTDP-glucose 4,6-dehydratase;dTDP-D-glucose 4,6-dehydratase;dTDP-glucose-4,6-dehydratase, EC 4.2.1.46
   dTDP-alpha-D-glucose => dTDP-4-dehydro-6-deoxy-alpha-D-glucopyranose + H2O  (system)
   Genes: WP_008980675.1

3. dTDP-fucopyranose mutase, EC 5.4.99.59
   dTDP-alpha-D-fucopyranose <=> dTDP-D-beta-fucofuranose  (system)
   Genes: WP_020989990.1
   Evidence: PMID 19019146

Genes: WP_008981006.1, WP_008980675.1, WP_020989990.1

Subsystem: dTDP-D-beta-fucofuranose biosynthesis